Path2Models BMID000000141347: Reactions with no subsystem (part 3 of 5)
Organism: Idiomarina loihiensis (strain ATCC BAA-735 / DSM 15497 / L2-TR)
675 reactions and 397 genes.

280. MNXR64079_i, EC 1.1.1.100
   H(+) + a cis,cis-delta17,29-3-oxo-C48:2-[acp] + NADPH <=> a cis,cis-delta17,29-3-hydroxyC48:2-[acp] + NADP(+)  (intracellular)
   Genes: MetaCyc_GI0U_544_MONOMER or MetaCyc_GI0U_1349_MONOMER or MetaCyc_GI0U_143_MONOMER or MetaCyc_GI0U_866_MONOMER

281. MNXR21506_i, EC 1.1.1.100
   H(+) + a 3-oxo-glutaryl-[acp] methyl ester + NADPH <=> a 3R-hydroxyglutaryl-[acp] methyl ester + NADP(+)  (intracellular)
   Genes: MetaCyc_GI0U_544_MONOMER or MetaCyc_GI0U_1349_MONOMER

282. MNXR23888_i, EC 1.1.1.100
   H(+) + a 3-oxo-petroslinoyl-[acp] + NADPH <=> a (R)-3-hydroxypetroselinoyl-[acp] + NADP(+)  (intracellular)
   Genes: MetaCyc_GI0U_544_MONOMER or MetaCyc_GI0U_1349_MONOMER

283. MNXR64039_i, EC 1.1.1.100
   H(+) + a cis-delta13-3-oxo-C32:1-[acp] + NADPH <=> a cis-delta13-3-hydroxyC32:1-[acp] + NADP(+)  (intracellular)
   Genes: MetaCyc_GI0U_544_MONOMER or MetaCyc_GI0U_1349_MONOMER

284. MNXR64051_i, EC 1.1.1.100
   H(+) + a cis-delta15-3-oxo-C34:1-[acp] + NADPH <=> a cis-delta15-3-hydroxyC34:1-[acp] + NADP(+)  (intracellular)
   Genes: MetaCyc_GI0U_544_MONOMER or MetaCyc_GI0U_1349_MONOMER

285. MNXR64059_i, EC 1.1.1.100
   H(+) + a cis,cis-delta19,37-3-oxo-C56:2-[acp] + NADPH <=> a cis,cis-delta19,37-3-hydroxy-C56:2-[acp] + NADP(+)  (intracellular)
   Genes: MetaCyc_GI0U_544_MONOMER or MetaCyc_GI0U_1349_MONOMER or MetaCyc_GI0U_143_MONOMER or MetaCyc_GI0U_866_MONOMER

286. MNXR64065_i, EC 1.1.1.100
   H(+) + a cis,cis-delta15,27-3-oxo-C46:2-[acp] + NADPH <=> a cis,cis-delta15,27-3-hydroxyC46:2-[acp] + NADP(+)  (intracellular)
   Genes: MetaCyc_GI0U_544_MONOMER or MetaCyc_GI0U_1349_MONOMER or MetaCyc_GI0U_143_MONOMER or MetaCyc_GI0U_866_MONOMER

287. MNXR64073_i, EC 1.1.1.100
   H(+) + a cis,cis-delta9,27-3-oxo-C46:2-[acp] + NADPH <=> a cis,cis-delta9,27-3-hydroxyC46:2-[acp] + NADP(+)  (intracellular)
   Genes: MetaCyc_GI0U_544_MONOMER or MetaCyc_GI0U_1349_MONOMER or MetaCyc_GI0U_143_MONOMER or MetaCyc_GI0U_866_MONOMER

288. MNXR64052_i, EC 1.1.1.100
   H(+) + a cis-delta7-3-oxo-C26:1-[acp] + NADPH <=> a cis-delta7-3-hydroxyC26:1-[acp] + NADP(+)  (intracellular)
   Genes: MetaCyc_GI0U_544_MONOMER or MetaCyc_GI0U_1349_MONOMER

289. MNXR24130_i, EC 1.1.1.100
   H(+) + a 3-oxo-cis-Δ5-dodecenoyl-[acp] + NADPH <=> a 3R-hydroxy cis Δ5-dodecenoyl-[acp] + NADP(+)  (intracellular)
   Genes: MetaCyc_GI0U_544_MONOMER or MetaCyc_GI0U_1349_MONOMER or MetaCyc_GI0U_143_MONOMER or MetaCyc_GI0U_866_MONOMER

290. MNXR24131_i, EC 4.2.1.59
   a trans-Δ3-cis-Δ5-dodecenoyl-[acp] + H2O <=> a 3R-hydroxy cis Δ5-dodecenoyl-[acp]  (intracellular)

291. MNXR64011_i, EC 1.1.1.100
   H(+) + a cis,cis-delta13,31-3-oxo-C50:2-[acp] + NADPH <=> a cis,cis-delta13,31-3-hydroxy C50:2-[acp] + NADP(+)  (intracellular)
   Genes: MetaCyc_GI0U_544_MONOMER or MetaCyc_GI0U_1349_MONOMER or MetaCyc_GI0U_143_MONOMER or MetaCyc_GI0U_866_MONOMER

292. MNXR64037_i, EC 1.1.1.100
   H(+) + a cis,cis-delta9,21-3-oxo-C40:2-[acp] + NADPH <=> a cis,cis-delta9,21-3-hydroxyC40:2-[acp] + NADP(+)  (intracellular)
   Genes: MetaCyc_GI0U_544_MONOMER or MetaCyc_GI0U_1349_MONOMER or MetaCyc_GI0U_143_MONOMER or MetaCyc_GI0U_866_MONOMER

293. MNXR64025_i, EC 1.1.1.100
   H(+) + a cis,cis-delta17,35-3-oxo-C54:2-[acp] + NADPH <=> a cis,cis-delta17,35-3-hydroxyC54:2-[acp] + NADP(+)  (intracellular)
   Genes: MetaCyc_GI0U_544_MONOMER or MetaCyc_GI0U_1349_MONOMER or MetaCyc_GI0U_143_MONOMER or MetaCyc_GI0U_866_MONOMER

294. MNXR64058_i, EC 1.1.1.100
   H(+) + a cis,cis-delta5,17-3-oxo-C36:2-[acp] + NADPH <=> a cis,cis-delta5,17-3-hydroxyC36:2[acp] + NADP(+)  (intracellular)
   Genes: MetaCyc_GI0U_544_MONOMER or MetaCyc_GI0U_1349_MONOMER or MetaCyc_GI0U_143_MONOMER or MetaCyc_GI0U_866_MONOMER

295. MNXR64075_i, EC 1.1.1.100
   H(+) + a cis,cis-delta11,23-3-oxo-C42:2-[acp] + NADPH <=> a cis,cis-delta11,23-3-hydroxyC42:2-[acp] + NADP(+)  (intracellular)
   Genes: MetaCyc_GI0U_544_MONOMER or MetaCyc_GI0U_1349_MONOMER or MetaCyc_GI0U_143_MONOMER or MetaCyc_GI0U_866_MONOMER

296. MNXR61624_i, EC 1.2.1.-
   CoA + 4-methyl-2-oxopentanoate + NAD(+) <=> NADH(2-) + CO(2) + isovaleryl-CoA  (intracellular)

297. MNXR20389_i, EC 1.4.4.2
   glycine + a [glycine-cleavage complex H protein] N6-lipoyl-L-lysine <=> a [glycine-cleavage complex H protein] N6-aminomethyldihydrolipoyl-L-lysine + CO(2)  (intracellular)
   Genes: MetaCyc_GI0U_2106_MONOMER

298. MNXR20390_i, EC 2.1.2.10
   a [glycine-cleavage complex H protein] N6-aminomethyldihydrolipoyl-L-lysine + (6S)-5,6,7,8-tetrahydrofolate <=> a [glycine-cleavage complex H protein] N6-dihydrolipoyl-L-lysine + NH4(+) + (6R)-5,10-methylenetetrahydrofolate  (intracellular)
   Genes: MetaCyc_GI0U_2108_MONOMER

299. MNXR23378_i, EC 1.8.1.4
   H(+) + NADH(2-) + a [glycine-cleavage complex H protein] N6-lipoyl-L-lysine <=> a [glycine-cleavage complex H protein] N6-dihydrolipoyl-L-lysine + NAD(+)  (intracellular)

300. MNXR23948_i, EC 1.3.1.9
   H(+) + NADH(2-) + a crotonyl-[acp] <=> a butyryl-[acp] + NAD(+)  (intracellular)

301. MNXR63792_i, EC 2.3.1.41
   H(+) + a butyryl-[acp] + malonyl-CoA <=> CoA + CO(2) + a 3-oxo-hexanoyl-[acp]  (intracellular)
   Genes: MetaCyc_GI0U_141_MONOMER or MetaCyc_GI0U_144_MONOMER or MetaCyc_GI0U_1874_MONOMER

302. MNXR37880_i, EC 2.3.1.41
   CO(2) + a 3-oxo-hexanoyl-[acp] + holo-[acyl-carrier protein] <=> a butyryl-[acp] + a malonyl-[acp]  (intracellular)
   Genes: MetaCyc_GI0U_141_MONOMER or MetaCyc_GI0U_144_MONOMER or MetaCyc_GI0U_1874_MONOMER

303. RXN3O-1803
   a palmitoyl-[acp] + a malonyl-[acp] <=> a 3-oxo-stearoyl-[acp] + CO(2) + holo-[acyl-carrier protein]  (intracellular)
   Genes: MetaCyc_GI0U_141_MONOMER or MetaCyc_GI0U_144_MONOMER or MetaCyc_GI0U_1874_MONOMER

304. MNXR63788_i, EC 2.3.1.41
   H(+) + a palmitoyl-[acp] + malonyl-CoA <=> a 3-oxo-stearoyl-[acp] + CoA + CO(2)  (intracellular)
   Genes: MetaCyc_GI0U_141_MONOMER or MetaCyc_GI0U_144_MONOMER or MetaCyc_GI0U_1874_MONOMER

305. MNXR64033_i, EC 2.3.1.41
   a cis-delta7-C26:1-[acp] + a malonyl-[acp] <=> a cis-delta9-3-oxo-C28:1-[acp] + CO(2) + holo-[acyl-carrier protein]  (intracellular)
   Genes: MetaCyc_GI0U_141_MONOMER or MetaCyc_GI0U_144_MONOMER or MetaCyc_GI0U_1874_MONOMER

306. MNXR37479_i
   intracellular S0 + holo-[acyl-carrier protein] <=> a perthiol + intracellular S0  (intracellular)

307. MNXR37480_i
   a DsrEFH complex + a perthiol <=> [DsrEFH complex] persulfide + holo-[acyl-carrier protein]  (intracellular)

308. MNXR21810_i
   a DsrEFH complex + [DsrC] persulfide <=> [DsrEFH complex] persulfide + a DsrC sulfur carrier protein  (intracellular)

309. MNXR21792_i
   a DsrC protein with an intramolecular disulfide bond <=> a DsrC sulfur carrier protein  (intracellular)

310. MNXR21790_i, EC 1.8.99.1
   3 H2O + [DsrC] persulfide <=> HSO(3)(-) + a DsrC sulfur carrier protein  (intracellular)
   Genes: MetaCyc_GI0U_660_MONOMER

311. MNXR23192_i
   H(+) + HSO(3)(-) <=> HSO(3)(-)  (intracellular)

312. MNXR21811_i, EC 1.8.99.1
   3 H2O + [DsrC] persulfide <=> HSO(3)(-) + a DsrC protein with an intramolecular disulfide bond  (intracellular)
   Genes: MetaCyc_GI0U_660_MONOMER

313. MNXR37478_i
   a DsrC protein with an intramolecular disulfide bond + hydrogen sulfide <=> [DsrC] persulfide  (intracellular)

314. MNXR38007_i, EC 2.3.1.51
   1-palmitoyl-sn-glycerol 3-phosphate + a palmitoyl-[acp] <=> dipalmitoyl phosphatidate + holo-[acyl-carrier protein]  (intracellular)

315. MNXR37790_i
   a 3-oxo-petroslinoyl-[acp] + CO(2) + holo-[acyl-carrier protein] <=> a Δ4-hexadecenoyl-[acp] + a malonyl-[acp]  (intracellular)

316. MNXR37413_i, EC 2.3.1.41
   a 3-oxo-pimelyl-[acp] methyl ester + CO(2) + holo-[acyl-carrier protein] <=> a glutaryl-[acp] methyl ester + a malonyl-[acp]  (intracellular)
   Genes: MetaCyc_GI0U_141_MONOMER or MetaCyc_GI0U_144_MONOMER or MetaCyc_GI0U_1874_MONOMER

317. MNXR64084_i, EC 2.3.1.41
   a cis-delta15-C34:1-[acp] + a malonyl-[acp] <=> a cis-delta17-3-oxo-C36:1-[acp] + CO(2) + holo-[acyl-carrier protein]  (intracellular)
   Genes: MetaCyc_GI0U_141_MONOMER or MetaCyc_GI0U_144_MONOMER or MetaCyc_GI0U_1874_MONOMER

318. MNXR64009_i, EC 2.3.1.41
   a cis-delta17-C36:1-[acp] + a malonyl-[acp] <=> a cis-delta19-3-oxo-C38:1-[acp] + CO(2) + holo-[acyl-carrier protein]  (intracellular)
   Genes: MetaCyc_GI0U_141_MONOMER or MetaCyc_GI0U_144_MONOMER or MetaCyc_GI0U_1874_MONOMER

319. MNXR64020_i, EC 2.3.1.41
   a cis-delta11-3-oxo-C30:1-[acp] + CO(2) + holo-[acyl-carrier protein] <=> a cis-delta9-C28:1-[acp] + a malonyl-[acp]  (intracellular)
   Genes: MetaCyc_GI0U_141_MONOMER or MetaCyc_GI0U_144_MONOMER or MetaCyc_GI0U_1874_MONOMER

320. MNXR62388_i, EC 2.3.1.180
   a 3-oxo-glutaryl-[acp] methyl ester + CoA + CO(2) <=> a malonyl-[acp] + malonyl-CoA methyl ester  (intracellular)

321. MNXR64045_i, EC 2.3.1.41
   a cis-delta5-C24:1-[acp] + a malonyl-[acp] <=> a cis-delta7-3-oxo-C26:1-[acp] + CO(2) + holo-[acyl-carrier protein]  (intracellular)
   Genes: MetaCyc_GI0U_141_MONOMER or MetaCyc_GI0U_144_MONOMER or MetaCyc_GI0U_1874_MONOMER

322. MNXR64034_i, EC 2.3.1.41
   a cis-delta11-C30:1-[acp] + a malonyl-[acp] <=> a cis-delta13-3-oxo-C32:1-[acp] + CO(2) + holo-[acyl-carrier protein]  (intracellular)
   Genes: MetaCyc_GI0U_141_MONOMER or MetaCyc_GI0U_144_MONOMER or MetaCyc_GI0U_1874_MONOMER

323. MNXR64047_i, EC 2.3.1.41
   a cis-delta13-C32:1-[acp] + a malonyl-[acp] <=> a cis-delta15-3-oxo-C34:1-[acp] + CO(2) + holo-[acyl-carrier protein]  (intracellular)
   Genes: MetaCyc_GI0U_141_MONOMER or MetaCyc_GI0U_144_MONOMER or MetaCyc_GI0U_1874_MONOMER

324. MNXR64038_i, EC 2.3.1.41
   a cis-docos-3-enoyl-[acp] + a malonyl-[acp] <=> a cis-delta5-3-oxo-C24:1-[acp] + CO(2) + holo-[acyl-carrier protein]  (intracellular)
   Genes: MetaCyc_GI0U_141_MONOMER or MetaCyc_GI0U_144_MONOMER or MetaCyc_GI0U_1874_MONOMER

325. MNXR61508_i, EC 2.3.1.41
   CO(2) + a 3-oxoacyl-[acp] + holo-[acyl-carrier protein] <=> a malonyl-[acp] + acyl-[acyl-carrier protein]  (intracellular)
   Genes: MetaCyc_GI0U_141_MONOMER or MetaCyc_GI0U_144_MONOMER or MetaCyc_GI0U_1874_MONOMER

326. MNXR47463_i, EC 2.3.1.41
   CO(2) + an acetoacetyl-[acp] + holo-[acyl-carrier protein] <=> acetyl-[acyl-carrier protein] + a malonyl-[acp]  (intracellular)
   Genes: MetaCyc_GI0U_1024_MONOMER or MetaCyc_GI0U_1351_MONOMER

327. MNXR19386_i, EC 2.3.1.180
   CoA + CO(2) + an acetoacetyl-[acp] <=> acetyl-CoA(4-) + a malonyl-[acp]  (intracellular)
   Genes: MetaCyc_GI0U_1024_MONOMER or MetaCyc_GI0U_1351_MONOMER

328. MNXR37931_i
   a cis-Δ3-decenoyl-[acp] + a malonyl-[acp] <=> a 3-oxo-cis-Δ5-dodecenoyl-[acp] + CO(2) + holo-[acyl-carrier protein]  (intracellular)
   Genes: MetaCyc_GI0U_1024_MONOMER or MetaCyc_GI0U_1351_MONOMER

329. MNXR63775_i, EC 3.1.2.14
   H2O + a stearoyl-[acp] <=> H(+) + stearate + holo-[acyl-carrier protein]  (intracellular)

330. MNXR62017_i, EC 2.3.1.39
   H(+) + holo-[acyl-carrier protein] + malonyl-CoA <=> CoA + a malonyl-[acp]  (intracellular)
   Genes: MetaCyc_GI0U_177_MONOMER or MetaCyc_GI0U_1350_MONOMER

331. MNXR24112_i, EC 1.2.4.1
   H(+) + pyruvate + a [pyruvate dehydrogenase E2 protein] N6-lipoyl-L-lysine <=> CO(2) + a [pyruvate dehydrogenase E2 protein] N6-S-acetyldihydrolipoyl-L-lysine  (intracellular)
   Genes: MetaCyc_GI0U_461_MONOMER

332. MNXR62612_i
   Thiamine diphosphate + a [pyruvate dehydrogenase E2 protein] N6-S-acetyldihydrolipoyl-L-lysine <=> a [pyruvate dehydrogenase E2 protein] N6-lipoyl-L-lysine + 2-Hydroxyethyl-ThPP  (intracellular)
   Genes: MetaCyc_GI0U_461_MONOMER

333. MNXR24110_i, EC 1.8.1.4
   H(+) + NADH(2-) + a [pyruvate dehydrogenase E2 protein] N6-lipoyl-L-lysine <=> a [pyruvate dehydrogenase E2 protein] N6-dihydrolipoyl-L-lysine + NAD(+)  (intracellular)
   Genes: MetaCyc_GI0U_461_MONOMER or MetaCyc_GI0U_463_MONOMER

334. MNXR24111_i, EC 2.3.1.12
   CoA + a [pyruvate dehydrogenase E2 protein] N6-S-acetyldihydrolipoyl-L-lysine <=> a [pyruvate dehydrogenase E2 protein] N6-dihydrolipoyl-L-lysine + acetyl-CoA(4-)  (intracellular)
   Genes: MetaCyc_GI0U_461_MONOMER or MetaCyc_GI0U_462_MONOMER or MetaCyc_GI0U_1685_MONOMER

335. MNXR61853_i, EC 2.3.1.169
   CoA + a [methyl-Co(III) corrinoid Fe-S protein] + carbon monoxide <=> acetyl-CoA(4-) + a [Co(I) corrinoid Fe-S protein]  (intracellular)
   Genes: MetaCyc_GI0U_2021_MONOMER

336. MNXR61852_i, EC 6.4.1.2
   H(+) + ADP + phosphate + malonyl-CoA <=> acetyl-CoA(4-) + ATP + bicarbonate  (intracellular)
   Genes: MetaCyc_GI0U_2301_MONOMER or MetaCyc_GI0U_2302_MONOMER

337. MNXR62030_i, EC 6.4.1.4
   H(+) + ADP + phosphate + 3-methylglutaconyl-CoA <=> ATP + bicarbonate + 3-methylcrotonyl-CoA  (intracellular)
   Genes: MetaCyc_GI0U_875_MONOMER or MetaCyc_GI0U_877_MONOMER

338. MNXR6776_i, EC 4.1.1.31
   oxaloacetate + phosphate <=> bicarbonate + phosphoenolpyruvate  (intracellular)

339. MNXR20175_i, EC 6.3.4.14
   H(+) + a carboxylated-biotinylated [BCCP dimer] + ADP + phosphate <=> ATP + bicarbonate + a biotinylated [BCCP dimer]  (intracellular)

340. R07641, EC 6.3.4.16, 6.3.5.5
   2 H(+) + carbamoyl phosphate(2-) + 2 ADP + phosphate <=> NH4(+) + 2 ATP + bicarbonate  (intracellular)
   Genes: MetaCyc_GI0U_982_MONOMER or MetaCyc_GI0U_983_MONOMER

341. MNXR37222_i, EC 2.5.1.61
   4 H(+) + H2O + 4 porphobilinogen(1-) <=> 4 H(+) + 4 NH4(+) + hydroxymethylbilane  (intracellular)
   Genes: MetaCyc_GI0U_2573_MONOMER

342. MNXR32575_i, EC 4.2.1.75
   H2O + uroporphyrinogen III(8-) <=> hydroxymethylbilane  (intracellular)
   Genes: MetaCyc_GI0U_2574_MONOMER

343. D-Amino-acid:oxygen oxidoreductase (deaminating), EC 1.4.3.2, 1.4.3.3
   H2O + dioxygen + a D-amino acid <=> NH4(+) + hydrogen peroxide + a 2-oxocarboxylate  (intracellular)
   Genes: MetaCyc_GI0U_485_MONOMER

344. MNXR57681_i, EC 3.5.1.-, 3.5.1.19
   pyrazinecarboxamide + H2O <=> pyrazine-2-carboxylate + NH4(+)  (intracellular)
   Genes: MetaCyc_GI0U_105_MONOMER

345. MNXR21397_i, EC 6.3.1.-
   H(+) + diphosphate(3-) + N-acetylmuramoyl-L-alanyl-D-isoglutaminyl-N-(β-D-asparaginyl)-L-lysyl-D-alanyl-D-alanine-diphosphoundecaprenyl-N-acetylglucosamine + AMP <=> N-acetylmuramoyl-L-alanyl-D-isoglutaminyl-N-(β-D-asparatyl)-L-lysyl-D-alanyl-D-alanine-diphosphoundecaprenyl-N-acetylglucosamine + NH4(+) + ATP  (intracellular)
   Genes: MetaCyc_GI0U_1535_MONOMER

346. MNXR63875_i, EC 6.4.1.2
   a biotinylated [BCCP dimer] + malonyl-CoA <=> a carboxylated-biotinylated [BCCP dimer] + acetyl-CoA(4-)  (intracellular)
   Genes: MetaCyc_GI0U_2302_MONOMER

347. MNXR20687_i
   acetoacetate + L-3-aminobutanoyl-CoA(3-) <=> acetyl-CoA(4-) + (5S)-5-amino-3-oxohexanoic acid zwitterion  (intracellular)

348. MNXR22346_i, EC 3.1.2.-
   H2O + 3-[(3aS,4S,5R,7aS)-5-hydroxy-7a-methyl-1-oxo-octahydro-1H-inden-4-yl]-3-oxopropanoyl-CoA <=> H(+) + 3-[(3aS,4S,5R,7aS)-5-hydroxy-7a-methyl-1-oxo-octahydro-1H-indene-4-carboxylate + acetyl-CoA(4-)  (intracellular)

349. MNXR63950_i, EC 2.3.1.16, 2.3.1.n11
   CoA + 3-oxo-5,6-dehydrosuberyl-CoA <=> acetyl-CoA(4-) + 2,3-dehydroadipyl-CoA  (intracellular)

350. MNXR63951_i, EC 4.2.1.17
   H2O + 2,3-dehydroadipyl-CoA <=> 3-hydroxyadipyl-CoA  (intracellular)
   Genes: MetaCyc_GI0U_868_MONOMER or MetaCyc_GI0U_876_MONOMER or MetaCyc_GI0U_1873_MONOMER

351. MNXR63213_i, EC 2.3.1.174
   CoA + 3-oxoadipyl-CoA(5-) <=> acetyl-CoA(4-) + succinyl-CoA  (intracellular)

352. MNXR63343_i, EC 2.3.1.109
   H(+) + N(2)-succinyl-L-ornithinate(1-) + CoA <=> L-ornithinium(1+) + succinyl-CoA  (intracellular)
   Genes: MetaCyc_GI0U_2334_MONOMER

353. MNXR61879_i, EC 2.3.1.109
   H(+) + CoA + N(2)-(3-carboxylatopropionyl)-L-arginine(1-) <=> L-argininium(1+) + succinyl-CoA  (intracellular)
   Genes: MetaCyc_GI0U_2334_MONOMER

354. MNXR61980_i, EC 2.3.1.46
   CoA + O-succinyl-L-homoserinate(1-) <=> L-homoserine zwitterion + succinyl-CoA  (intracellular)

355. MNXR64187_i, EC 6.2.1.5
   ADP + phosphate + succinyl-CoA <=> CoA + succinate(2-) + ATP  (intracellular)
   Genes: MetaCyc_GI0U_1509_MONOMER or MetaCyc_GI0U_1510_MONOMER

356. R02508, EC 2.5.1.48
   H(+) + succinate(2-) + cystathionine <=> L-cysteine zwitterion + O-succinyl-L-homoserinate(1-)  (intracellular)
   Genes: IL_RS03035 [IL0599]

357. MNXR21031_i
   (5-hydroxyindol-3-yl)acetaldehyde + L-cysteine zwitterion <=> 5-hydroxyindole thiazolidine carboxylate + H2O  (intracellular)

358. MNXR20243_i, EC 2.5.1.-
   O-phosphonato-L-homoserine(2-) + L-cysteine zwitterion <=> L-cystathionine dizwitterion + phosphate  (intracellular)
   Genes: MetaCyc_GI0U_220_MONOMER or MetaCyc_GI0U_597_MONOMER

359. MNXR36702_i, EC 1.14.11.2
   CO(2) + succinate(2-) + a [procollagen] trans 4-hyroxy-L-proline <=> 2-oxoglutarate + dioxygen + procollagen L-proline  (intracellular)
   Genes: MetaCyc_GI0U_244_MONOMER

360. MNXR19607_i, EC 1.2.4.2
   2 H(+) + a [2-oxoglutarate dehydrogenase E2 protein] N6-lipoyl-L-lysine + 2-oxoglutarate <=> a [2-oxoglutarate dehydrogenase E2 protein] N6-S-succinyldihydrolipoyl-L-lysine + CO(2)  (intracellular)
   Genes: MetaCyc_GI0U_240_MONOMER or MetaCyc_GI0U_1511_MONOMER or MetaCyc_GI0U_1512_MONOMER

361. MNXR63852_i, EC 2.3.1.61
   H(+) + a [2-oxoglutarate dehydrogenase E2 protein] N6-dihydrolipoyl-L-lysine + succinyl-CoA <=> CoA + a [2-oxoglutarate dehydrogenase E2 protein] N6-S-succinyldihydrolipoyl-L-lysine  (intracellular)
   Genes: MetaCyc_GI0U_1511_MONOMER

362. pyruvate carboxy-lyase (acetaldehyde-forming), EC 4.1.1.1, 4.1.1.7, 4.1.1.72, 4.1.1.74, 4.1.1.82
   H(+) + pyruvate <=> CO(2) + acetaldehyde  (intracellular)
   Genes: MetaCyc_GI0U_240_MONOMER

363. fluoroacetaldehyde:L-threonine aldehydetransferase, EC 2.2.1.8
   4-fluoro-L-threonine zwitterion + acetaldehyde <=> L-threonine zwitterion + fluoroacetaldehyde  (intracellular)

364. MNXR21689_i
   fluoroacetaldehyde + glycerone phosphate <=> 5-fluoro-5-deoxy-d-ribulose-1-phosphate  (intracellular)

365. MNXR21688_i, EC 5.3.1.-
   5-fluoro-5-deoxy-D-ribose-1-phosphate <=> 5-fluoro-5-deoxy-d-ribulose-1-phosphate  (intracellular)

366. MNXR63891_i, EC 4.1.2.5
   2-amino-3-hydroxybutanoic acid <=> glycine + acetaldehyde  (intracellular)
   Genes: MetaCyc_GI0U_1882_MONOMER or MetaCyc_GI0U_2554_MONOMER

367. MNXR1047_i, EC 1.11.1.6
   2 H2O + acetaldehyde <=> hydrogen peroxide + ethanol  (intracellular)
   Genes: MetaCyc_GI0U_109_MONOMER or MetaCyc_GI0U_1424_MONOMER or MetaCyc_GI0U_2013_MONOMER

368. MNXR23435_i, EC 3.1.3.1
   ethanol + phosphate <=> ethyl phosphate(2-) + H2O  (intracellular)
   Genes: MetaCyc_GI0U_80_MONOMER or MetaCyc_GI0U_89_MONOMER or MetaCyc_GI0U_676_MONOMER or MetaCyc_GI0U_2025_MONOMER

369. MNXR62271_i, EC 1.1.5.5
   ethanol + L-glutamine residue <=> an ubiquinol + acetaldehyde  (intracellular)
   Genes: MetaCyc_GI0U_795_MONOMER or MetaCyc_GI0U_1420_MONOMER or MetaCyc_GI0U_1784_MONOMER

370. MNXR63906_i, EC 1.10.3.-
   4 H(+) + 2 H2O + 2 L-glutamine residue <=> 4 H(+) + 2 an ubiquinol + dioxygen  (intracellular)
   Genes: MetaCyc_GI0U_41_MONOMER

371. MNXR62587_i, EC 1.10.3.10, 1.10.3.11
   5 H(+) + 2 H2O + 2 L-glutamine residue <=> 5 H(+) + 2 an ubiquinol + dioxygen  (intracellular)
   Genes: MetaCyc_GI0U_41_MONOMER

372. MNXR64189_i, EC 1.3.5.1
   succinate(2-) + L-glutamine residue <=> an ubiquinol + fumarate(2-)  (intracellular)
   Genes: MetaCyc_GI0U_1515_MONOMER or MetaCyc_GI0U_1516_MONOMER

373. MNXR52112_i, EC 1.3.5.4
   succinate(2-) + a menaquinone <=> a menaquinol + fumarate(2-)  (intracellular)
   Genes: MetaCyc_GI0U_1516_MONOMER

374. MNXR63934_i, EC 1.3.5.3
   protoporphyrinogen(2-) + 3 a menaquinone <=> 3 a menaquinol + Protoporphyrin  (intracellular)

375. MNXR52452_i, EC 1.1.5.4
   a menaquinol + oxaloacetate <=> a menaquinone + (S)-malate  (intracellular)

376. MNXR62553_i, EC 1.7.5.2
   H2O + dinitrogen oxide + a menaquinone <=> 2 nitric oxide + a menaquinol  (intracellular)
   Genes: MetaCyc_GI0U_187_MONOMER

377. MNXR22275_i, EC 1.7.9.-
   H2O + 2 an oxidized pseudoazurin + dinitrogen oxide <=> 2 H(+) + a reduced pseudoazurin + 2 nitric oxide  (intracellular)
   Genes: MetaCyc_GI0U_187_MONOMER

378. MNXR62050_i, EC 1.7.2.5
   H2O + 2 ferricytochrome c + dinitrogen oxide <=> 2 H(+) + 2 a reduced c-type cytochrome + 2 nitric oxide  (intracellular)
   Genes: MetaCyc_GI0U_187_MONOMER

379. MNXR21085_i
   H(+) + 2-hydroxy-5-carboxymuconate-6-semialdehyde <=> 3,4-dihydroxybenzoate + dioxygen  (intracellular)

380. superoxide:superoxide oxidoreductase, EC 1.15.1.1
   2 H(+) + 2 superoxide <=> hydrogen peroxide + dioxygen  (intracellular)

381. MNXR37809_i, EC 1.13.11.11, 1.13.11.52
   2 H(+) + dioxygen + L-tryptophan zwitterion <=> N-formylkynurenine  (intracellular)

382. MNXR37029_i, EC 3.5.1.9
   H2O + N-formylkynurenine <=> 3 H(+) + L-kynurenine zwitterion + formate  (intracellular)

383. MNXR20824_i, EC 3.5.4.n2
   H2O + GTP <=> H(+) + diphosphate(3-) + 7,8-dihydro-D-neopterin 2',3'-cyclic phosphate(1-) + formate  (intracellular)
   Genes: MetaCyc_GI0U_491_MONOMER

384. GTP 7,8-8,9-dihydrolase, EC 3.5.4.16
   H2O + GTP <=> H(+) + formate + 7,8-dihydroneopterin 3'-triphosphate(4-)  (intracellular)
   Genes: MetaCyc_GI0U_491_MONOMER

385. glycinamide ribonucleotide transformylase, EC 2.1.2.-
   H(+) + N(2)-formyl-N(1)-(5-phospho-D-ribosyl)glycinamide(2-) + ADP + phosphate <=> ATP + formate + N(1)-(5-phospho-D-ribosyl)glycinamide(1-)  (intracellular)
   Genes: MetaCyc_MONOMERI0U_41

386. MNXR19949_i, EC 3.5.1.27
   an N-formyl-L-methionyl-tRNAmet + H2O <=> a L-methionylaminoacyl-tRNA + formate  (intracellular)
   Genes: MetaCyc_GI0U_18_MONOMER

387. MNXR2041_i, EC 6.2.1.2, 6.2.1.3
   diphosphate(3-) + AMP + octanoyl-CoA(4-) <=> CoA + ATP + octanoate  (intracellular)
   Genes: MetaCyc_GI0U_92_MONOMER or MetaCyc_GI0U_131_MONOMER or MetaCyc_GI0U_1837_MONOMER

388. MNXR20704_i, EC 1.2.1.3
   H2O + octanal + NAD(+) <=> 2 H(+) + NADH(2-) + octanoate  (intracellular)

389. MNXR335_i, EC 1.1.1.13
   H(+) + NADH(2-) + L-ribulose <=> NAD(+) + L-arabinitol  (intracellular)
   Genes: MetaCyc_GI0U_2481_MONOMER

390. MNXR22555_i, EC 1.2.1.3
   H2O + D-glyceraldehyde 3-phosphate + NAD(+) <=> 2 H(+) + NADH(2-) + 3-phospho-D-glycerate  (intracellular)
   Genes: MetaCyc_GI0U_73_MONOMER or MetaCyc_GI0U_2007_MONOMER

391. MNXR24001_i, EC 1.2.1.3
   H2O + NAD(+) + 3-dimethylsulfoniopropionaldehyde <=> 2 H(+) + NADH(2-) + S,S-dimethyl-beta-propiothetin  (intracellular)
   Genes: MetaCyc_GI0U_73_MONOMER or MetaCyc_GI0U_2007_MONOMER

392. MNXR62414_i, EC 1.2.1.3
   2 H(+) + NADH(2-) + (2-trans-6-trans)-farnesoate <=> (2E,6E)-farnesal + H2O + NAD(+)  (intracellular)
   Genes: MetaCyc_GI0U_73_MONOMER or MetaCyc_GI0U_2007_MONOMER

393. RXN66-479
   phytenal: C20H38O + NAD(+) + H2O <=> phytenate: C20H37O2 + NADH(2-) + 2 H(+)  (intracellular)

394. MNXR64148_i, EC 1.2.1.-
   H2O + fatty aldehyde + NAD(+) <=> 2 H(+) + NADH(2-) + a straight chain 2,3,4-saturated fatty acid  (intracellular)

395. MNXR64149_i, EC 6.2.1.-
   diphosphate(3-) + AMP + a straight chain 2,3,4-saturated fatty acyl CoA <=> CoA + ATP + a straight chain 2,3,4-saturated fatty acid  (intracellular)
   Genes: MetaCyc_GI0U_92_MONOMER or MetaCyc_GI0U_131_MONOMER or MetaCyc_GI0U_1837_MONOMER

396. MNXR61443_i, EC 1.1.1.178
   H(+) + NADH(2-) + 2-methylacetoacetyl-CoA(4-) <=> 2-methyl-3-hydroxybutyryl-CoA + NAD(+)  (intracellular)

397. MNXR64201_i, EC 4.2.1.17
   H2O + 2-methylbut-2-enoyl-CoA <=> 2-methyl-3-hydroxybutyryl-CoA  (intracellular)
   Genes: MetaCyc_GI0U_868_MONOMER or MetaCyc_GI0U_876_MONOMER or MetaCyc_GI0U_1873_MONOMER

398. L-Histidinol:NAD+ oxidoreductase, EC 1.1.1.23
   3 H(+) + 2 NADH(2-) + L-histidine zwitterion <=> L-histidinol(1+) + H2O + 2 NAD(+)  (intracellular)
   Genes: MetaCyc_GI0U_1845_MONOMER

399. MNXR23934_i, EC 1.3.1.9
   H(+) + NADH(2-) + a trans-octadec-2-enoyl-[acp] <=> a stearoyl-[acp] + NAD(+)  (intracellular)

400. MNXR22914_i, EC 1.1.1.1
   H(+) + NADH(2-) + 3-methylthiopropanal <=> 3-methylthiopropanol + NAD(+)  (intracellular)
   Genes: MetaCyc_GI0U_795_MONOMER or MetaCyc_GI0U_1420_MONOMER or MetaCyc_GI0U_1784_MONOMER

401. Secondary_alcohol:NAD+ oxidoreductase, EC 1.1.1.1, 1.1.1.-
   H(+) + NADH(2-) + ketone <=> a secondary alcohol + NAD(+)  (intracellular)
   Genes: MetaCyc_GI0U_795_MONOMER or MetaCyc_GI0U_1420_MONOMER or MetaCyc_GI0U_1784_MONOMER

402. MNXR21100_i, EC 1.1.1.1
   H(+) + NADH(2-) + 3-methoxy-4-hydroxyphenylglycolaldehyde <=> 3-methoxy-4-hydroxyphenylglycol + NAD(+)  (intracellular)
   Genes: MetaCyc_GI0U_795_MONOMER or MetaCyc_GI0U_1420_MONOMER or MetaCyc_GI0U_1784_MONOMER

403. RXN66-478
   phytol + NAD(+) <=> phytenal: C20H38O + NADH(2-) + H(+)  (intracellular)
   Genes: MetaCyc_GI0U_795_MONOMER or MetaCyc_GI0U_1420_MONOMER or MetaCyc_GI0U_1784_MONOMER

404. 3-Methylbutanol:NAD(P) oxidoreductase, EC 1.1.1.1, 1.1.1.265
   H(+) + NADH(2-) + 3-methylbutanal <=> isoamylol + NAD(+)  (intracellular)
   Genes: MetaCyc_GI0U_795_MONOMER or MetaCyc_GI0U_1420_MONOMER or MetaCyc_GI0U_1784_MONOMER

405. MNXR22689_i, EC 1.1.1.1
   H(+) + NADH(2-) + 3-indoleglycolaldehyde <=> NAD(+) + indole-3-glycol  (intracellular)
   Genes: MetaCyc_GI0U_795_MONOMER or MetaCyc_GI0U_1420_MONOMER or MetaCyc_GI0U_1784_MONOMER

406. MNXR22908_i, EC 1.1.1.1
   H(+) + NADH(2-) + 2-methylbutanal <=> 2-methylbutan-1-ol + NAD(+)  (intracellular)
   Genes: MetaCyc_GI0U_795_MONOMER or MetaCyc_GI0U_1420_MONOMER or MetaCyc_GI0U_1784_MONOMER

407. MNXR21032_i, EC 1.1.1.1
   H(+) + NADH(2-) + (5-hydroxyindol-3-yl)acetaldehyde <=> NAD(+) + 5-hydroxytryptophol  (intracellular)
   Genes: MetaCyc_GI0U_795_MONOMER or MetaCyc_GI0U_1420_MONOMER or MetaCyc_GI0U_1784_MONOMER

408. MNXR62610_i, EC 1.1.1.35
   H(+) + NADH(2-) + 3-oxodecanoyl-CoA <=> (S)-3-hydroxydecanoyl-CoA + NAD(+)  (intracellular)
   Genes: MetaCyc_GI0U_11_MONOMER or MetaCyc_GI0U_995_MONOMER

409. MNXR62629_i, EC 1.1.1.35
   H(+) + NADH(2-) + 3-oxohexanoyl-CoA <=> (S)-3-hydroxyhexanoyl-CoA + NAD(+)  (intracellular)
   Genes: MetaCyc_GI0U_11_MONOMER or MetaCyc_GI0U_995_MONOMER

410. MNXR21331_i, EC 1.1.1.35
   H(+) + NADH(2-) + 4-hydroxybenzoyl-acetyl-CoA <=> 3-(4-hydroxyphenyl)-3-hydroxy-propionyl-CoA + NAD(+)  (intracellular)
   Genes: MetaCyc_GI0U_11_MONOMER or MetaCyc_GI0U_995_MONOMER

411. MNXR21330_i, EC 4.2.1.17
   H2O + 4-coumaroyl-CoA <=> 3-(4-hydroxyphenyl)-3-hydroxy-propionyl-CoA  (intracellular)
   Genes: MetaCyc_GI0U_868_MONOMER or MetaCyc_GI0U_876_MONOMER or MetaCyc_GI0U_1873_MONOMER

412. MNXR29307_i, EC 4.1.2.-
   acetyl-CoA(4-) + 4-hydroxybenzaldehyde <=> 3-(4-hydroxyphenyl)-3-hydroxy-propionyl-CoA  (intracellular)

413. MNXR22345_i, EC 1.1.1.35
   H(+) + NADH(2-) + 3-[(3aS,4S,5R,7aS)-5-hydroxy-7a-methyl-1-oxo-octahydro-1H-inden-4-yl]-3-oxopropanoyl-CoA <=> NAD(+) + 3-[(3aS,4S,5R,7aS)-5-hydroxy-7a-methyl-1-oxo-octahydro-1H-inden-4-yl]-3-hydroxypropanoyl-CoA  (intracellular)
   Genes: MetaCyc_GI0U_11_MONOMER or MetaCyc_GI0U_995_MONOMER

414. MNXR22344_i, EC 4.2.1.-
   H2O + (2E)-3-[(3aS,4S,5R,7aS)-5-hydroxy-7a-methyl-1-oxo-octahydro-1H-inden-4-yl]prop-2-enoyl-CoA <=> 3-[(3aS,4S,5R,7aS)-5-hydroxy-7a-methyl-1-oxo-octahydro-1H-inden-4-yl]-3-hydroxypropanoyl-CoA  (intracellular)